De Novo Triacylglycerol Biosynthesis TG(20:4(5Z,8Z,11Z,14Z)/20:4(8Z,11Z,14Z,17Z)/22:5(7Z,10Z,13Z,16Z,19Z)) (SMP0024943, PW025818)

Organism: Homo sapiens
Category: Metabolite Pathway / Metabolic

Summary
A triglyceride (TG, triacylglycerol, TAG, or triacylglyceride) is an ester derived from glycerol and three fatty acids. Triglycerides are the main constituents of body fat in humans and other animals, as well as vegetable fat. They are also present in the blood to enable the bidirectional transference of adipose fat and blood glucose from the liver, and are a major component of human skin oils. (Wikipedia) De novo biosynthesis of triglycerides is also known as the phosphatidic acid pathway, and it is mainly associated with the liver and adipose tissue. All membrane-localized enzymes are coloured dark green in the image. First, dihydroxyacetone phosphate (or glycerone phosphate) from glycolysis is used by the cytosolic enzyme glycerol-3-phosphate dehydrogenase [NAD(+)] to synthesize sn-glycerol 3-phosphate. Second, the mitochondrial outer membrane enzyme glycerol-3-phosphate acyltransferase esterifies an acyl-group to the sn-1 position of sn-glycerol 3-phosphate to form 1-acyl-sn-glycerol 3-phosphate (lysophosphatidic acid or LPA). The next three steps are localized to the endoplasmic reticulum membrane. The enzyme 1-acyl-sn-glycerol-3-phosphate acyltransferase converts LPA into phosphatidic acid (1,2-diacyl-sn-glycerol 3-phosphate) by esterifying an acyl-group to the sn-2 position of the glycerol backbone. Next, magnesium-dependent phosphatidate phosphatase catalyzes the conversion of phosphatidic acid into diacylglycerol. Last, the enzyme diacylglycerol O-acyltransferase synthesizes triacylglycerol from diacylglycerol and a fatty acyl-CoA.

Reactions and transport
1. NADH + Dihydroxyacetone phosphate + Hydrogen Ion => NAD + Glycerol 3-phosphate; catalyst: Glycerol-3-phosphate dehydrogenase [NAD(+)], cytoplasmic (GPD1)
2. Arachidonyl-CoA + Glycerol 3-phosphate => Coenzyme A + LPA(20:4(5Z,8Z,11Z,14Z)/0:0); catalyst: Glycerol-3-phosphate acyltransferase 1, mitochondrial (GPAM)
3. LPA(20:4(5Z,8Z,11Z,14Z)/0:0) + Eicosatetraenoyl-CoA => Coenzyme A + PA(20:4(5Z,8Z,11Z,14Z)/20:4(8Z,11Z,14Z,17Z)); catalyst: 1-acyl-sn-glycerol-3-phosphate acyltransferase alpha (AGPAT1)
4. Water + PA(20:4(5Z,8Z,11Z,14Z)/20:4(8Z,11Z,14Z,17Z)) => DG(20:4(5Z,8Z,11Z,14Z)/20:4(8Z,11Z,14Z,17Z)/0:0) + Phosphate; catalyst: Phosphatidate phosphatase LPIN1 (LPIN1)
5. Clupanodonoyl-CoA + DG(20:4(5Z,8Z,11Z,14Z)/20:4(8Z,11Z,14Z,17Z)/0:0) => Coenzyme A + TG(20:4(5Z,8Z,11Z,14Z)/20:4(8Z,11Z,14Z,17Z)/22:5(7Z,10Z,13Z,16Z,19Z)); catalyst: Diacylglycerol O-acyltransferase 1 (DGAT1)

Linked pathways
Glycolysis via Dihydroxyacetone phosphate

Proteins
Glycerol-3-phosphate acyltransferase 1, mitochondrial (GPAM, Q9HCL2); Glycerol-3-phosphate dehydrogenase [NAD(+)], cytoplasmic (GPD1, P21695); 1-acyl-sn-glycerol-3-phosphate acyltransferase alpha (AGPAT1, Q99943); Diacylglycerol O-acyltransferase 1 (DGAT1, O75907); Phosphatidate phosphatase LPIN1 (LPIN1, Q14693)

Metabolites
Arachidonyl-CoA; Clupanodonoyl-CoA; Coenzyme A; DG(20:4(5Z,8Z,11Z,14Z)/20:4(8Z,11Z,14Z,17Z)/0:0); Dihydroxyacetone phosphate; Eicosatetraenoyl-CoA; Glycerol 3-phosphate; Hydrogen Ion; LPA(20:4(5Z,8Z,11Z,14Z)/0:0); NAD; NADH; PA(20:4(5Z,8Z,11Z,14Z)/20:4(8Z,11Z,14Z,17Z)); Phosphate; TG(20:4(5Z,8Z,11Z,14Z)/20:4(8Z,11Z,14Z,17Z)/22:5(7Z,10Z,13Z,16Z,19Z)); Water

References
PMID 18238778, PMID 21873652, PMID 16214399, PMID 8944226, PMID 24549054, PMID 7772607, PMID 14702039, PMID 17974005